One subsystem of SRR9220428.asm1 (Gibbons-Lab/2021_microbiome_course_data), a genome-scale metabolic model of an organism or community that the file does not name: 5 reactions and 4 genes.
The model file names no subsystems; reactions are grouped by the subsystem or pathway that their identifiers have in BiGG, VMH, KEGG or MetaCyc, so a group may be only a fragment of its pathway.

reaction | equation | compartment | EC | gene rule | PMID
Acetyl-CoA synthase (propionate) | ATP + CoA + Propionate (n-C3:0) → AMP + Propanoyl-CoA + Diphosphate | cytosol | 6.2.1.17 | k141_121_85 or k141_151_69 or k141_56_99 | -
PACPT_1 | CoA + Propionyladenylate ⇌ AMP + Propanoyl-CoA | cytosol | - | k141_151_69 | -
Propionyl-CoA carboxylase | ATP + Bicarbonate + Propanoyl-CoA → ADP + H+ + (S)-Methylmalonyl-CoA + Phosphate | cytosol | 6.4.1.3 | k141_99_64 | -
APAT_1 | ATP + Propionate (n-C3:0) ⇌ Propionyladenylate + Diphosphate | cytosol | - | k141_151_69 | -
(S)-Methylmalonate semialdehyde:NAD+ oxidoreductase (CoA-propanoylating) | CoA + (S)-Methylmalonate semialdehyde + NAD+ → CO2 + NADH + Propanoyl-CoA | cytosol | 1.2.1.27 | - | -

Subsystem: Propanoate metabolism